Vancomycin resistance - Proteus sp. NMG38-2
KEGG pathway pron01502
Organism: Proteus sp. NMG38-2 (Prokaryotes > Bacteria > Enterobacteria > Proteus)
Derived from the reference map by orthology, which does not show that the pathway is active here.
Only part of this genome's gene assignments is listed here.
Class: Human Diseases > Drug resistance: antimicrobial

Vancomycin (VCM) is a glycopeptide antibiotic agent that inhibits the synthesis of peptidolgycan in the production of bacterial cell walls. It is active in most Gram-positive bacteria and acts by binding to the D-Ala-D-Ala C-terminus of pentapeptide, thus blocking the addition of subunits to the peptidoglycan backbone. The resistance to VCM was first described among enterococci in the late 1980s in Europe. Subsequently, vancomycin-resistant enteococci (VRE) have been observed in many countries. The genes encoding resistance are carried on plasmids that can tranfer themselves from cell to cell and on tranponsons that can jump from plamids to the chromosome. Up to now, at least six resistance operon types are characterized, namely VanA, VanB, VanC, VanD, VanE and VanG. The VanA and VanB operons are detected on plasmids or in the chromosome, whereas the rest are found in the chromosome. In addition, Streptomyces, which is non-pathogenic, non-glycopeptide-producing actinomycete, also shows high-level resistance to VCM. In Streptomyces, novel genes (vanK and vanJ) are characterized with no counterparts found in the resistance clusters of pathogenic bacteria. The expression of vancomycin resistance pathway is induced by the VanS-VanR two component system, and D-Ala-D-Lac or D-Ala-D-Ser dipsipeptides are formed in place of D-Ala-D-Ala dipeptide. Thus, VCM cannot bind to pentadepsipeptide[D-Lac] or pentadepsipeptide[D-Ser]. The D-Ala-D-Lac variation shows high levels of resistance to VCM, especially in VanA type, wheras the D-Ala-D-Ser variation shows low levels of resistance. The modified pepidoglycan can interact with cross-linking enzymes (PBPs), thus cell wall is successfully formed.

## Genes
* mraY (LG402_14940): phospho-N-acetylmuramoyl-pentapeptide-transferase [K01000; EC 2.7.8.13]
* alr (LG402_11375): alanine racemase [K01775; EC 5.1.1.1]
* alr (LG402_18695): alanine racemase [K01775; EC 5.1.1.1]
* ddlA (LG402_10075): D-alanine-D-alanine ligase [K01921; EC 6.3.2.4]
* murF (LG402_14945): UDP-N-acetylmuramoyl-tripeptide--D-alanyl-D-alanine ligase [K01929; EC 6.3.2.10]
* murG (LG402_14925): UDP-N-acetylglucosamine--N-acetylmuramyl-(pentapeptide) pyrophosphoryl-undecaprenol N-acetylglucosamine transferase [K02563; EC 2.4.1.227]
* LG402_16685: vancomycin resistance protein VanW [K18346]
